One subsystem of 434924.5 (emmamglass/PATHGENN), a genome-scale metabolic model of Coxiella burnetii CbuK_Q154: 5 reactions and 6 genes.
The model file names no subsystems; reactions are grouped by the subsystem or pathway that their identifiers have in BiGG, VMH, KEGG or MetaCyc, so a group may be only a fragment of its pathway.
The model names genes by KEGG entries, such as rsa:RSal33209_0845. These are probably homologs, not this organism's own genes.

1. Hydorogen-peroxide:hydrogen-peroxide oxidoreductase, EC 1.11.1.21, 1.11.1.6
   2 3-Hydroxyanthranilate + 4 O2 -> 2 O2- + Cinnavalininate + 2 H2O2 + 2 H+  (cytosol)
   Genes: rsa:RSal33209_0845 or cbc:CbuK_0476

2. 2-Oxoadipate Dehydrogenase Complex, EC 1.2.4.2, 1.8.1.4, 2.3.1.61
   2-Oxoadipate + NAD + CoA <-> Glutaryl-CoA + NADH + CO2  (cytosol)
   Genes: cbc:CbuK_1471

3. Acetyl-CoA:aralkylamine N-acetyltransferase, EC 2.3.1.87
   Serotonin + Acetyl-CoA -> N-Acetylserotonin + CoA + H+  (cytosol)
   Genes: csr:Cspa_c14020

4. 2-Aminomuconate Aminohydrolase, EC 3.5.99.5
   o-Aminomuconate + H2O -> 4-Oxalocrotonate + NH3  (cytosol)
   Genes: pact:CA264_19620

5. Indole Acetamide Hydrolase, EC 3.5.1.4
   Indole-3-acetamide + H2O -> Indoleacetate + NH3  (cytosol)
   Genes: lagg:B0E33_10030

Genes: rsa:RSal33209_0845, cbc:CbuK_0476, cbc:CbuK_1471, csr:Cspa_c14020, pact:CA264_19620, lagg:B0E33_10030

Subsystem: Tryptophan metabolism